# Cardiolipin Biosynthesis CL(12:0/a-13:0/21:0/a-25:0) (SMP0191812)

Organism: Homo sapiens
Category: Metabolite Pathway / Metabolic

## Summary
Cardiolipin (CL) is an important component of the inner mitochondrial membrane where it constitutes about 20% of the total lipid composition. It is essential for the optimal function of numerous enzymes that are involved in mitochondrial energy metabolism (Wikipedia). Cardiolipin biosynthesis occurs mainly in the mitochondria, but there also exists an alternative synthesis route for CDP-diacylglycerol that takes place in the endoplasmic reticulum. This second route may supplement this pathway. All membrane-localized enzymes are coloured dark green in the image. First, dihydroxyacetone phosphate (or glycerone phosphate) from glycolysis is used by the cytosolic enzyme glycerol-3-phosphate dehydrogenase [NAD(+)] to synthesize sn-glycerol 3-phosphate. Second, the mitochondrial outer membrane enzyme glycerol-3-phosphate acyltransferase esterifies an acyl-group to the sn-1 position of sn-glycerol 3-phosphate to form 1-acyl-sn-glycerol 3-phosphate (lysophosphatidic acid or LPA). Third, the enzyme 1-acyl-sn-glycerol-3-phosphate acyltransferase converts LPA into phosphatidic acid (PA or 1,2-diacyl-sn-glycerol 3-phosphate) by esterifying an acyl-group to the sn-2 position of the glycerol backbone. PA is then transferred to the inner mitochondrial membrane to continue cardiolipin synthesis. Fourth, magnesium-dependent phosphatidate cytidylyltransferase catalyzes the conversion of PA into CDP-diacylglycerol. Fifth, CDP-diacylglycerol--glycerol-3-phosphate 3-phosphatidyltransferase synthesizes phosphatidylglycerophosphate (PGP). Sixth, phosphatidylglycerophosphatase and protein-tyrosine phosphatase dephosphorylates PGP to form phosphatidylglycerol (PG). Last, cardiolipin synthase catalyzes the synthesis of cardiolipin by transferring a phosphatidyl group from a second CDP-diacylglycerol to PG. It requires a divalent metal cation cofactor.

## References
PMID 16678169, PMID 21173190, PMID 22409430, PMID 16460752, PMID 24549054, PMID 7772607, PMID 14702039, PMID 17974005